One subsystem of B_longum_subsp_infantis (cdanielmachado/carveme_paper), a genome-scale metabolic model of an organism or community that the file does not name: 3 reactions and 4 genes.
The model file names no subsystems; reactions are grouped by the subsystem or pathway that their identifiers have in BiGG, VMH, KEGG or MetaCyc, so a group may be only a fragment of its pathway.

- H2O + Diphosphate => H+ + 2 Phosphate in the cytosol. Inorganic diphosphatase (EC 3.6.1.1), encoded by BAJ67879_1 or BAJ69122_1 or BAJ69477_1.
- H2O + Inorganic triphosphate => H+ + Phosphate + Diphosphate in the cytosol. Inorganic triphosphatase (EC 3.6.1.25), encoded by BAJ69477_1.
- CO2 + H2O + Phosphoenolpyruvate => H+ + Oxaloacetate + Phosphate in the cytosol. Phosphoenolpyruvate carboxylase (EC 4.1.1.31), encoded by BAJ67651_1.

Subsystem: Anaplerotic Reactions